# Cardiolipin Biosynthesis CL(i-13:0/i-18:0/i-16:0/i-19:0) (SMP0059042, PW059978)

Organism: Homo sapiens
Category: Disease

## Summary
Cardiolipin (CL) is an important component of the inner mitochondrial membrane where it constitutes about 20% of the total lipid composition. It is essential for the optimal function of numerous enzymes that are involved in mitochondrial energy metabolism. (Wikipedia) Cardiolipin biosynthesis occurs mainly in the mitochondria, but there also exists an alternative synthesis route for CDP-diacylglycerol that takes place in the endoplasmic reticulum. This second route may supplement this pathway. All membrane-localized enzymes are coloured dark green in the image. First, dihydroxyacetone phosphate (or glycerone phosphate) from glycolysis is used by the cytosolic enzyme glycerol-3-phosphate dehydrogenase [NAD(+)] to synthesize sn-glycerol 3-phosphate. Second, the mitochondrial outer membrane enzyme glycerol-3-phosphate acyltransferase esterifies an acyl-group to the sn-1 position of sn-glycerol 3-phosphate to form 1-acyl-sn-glycerol 3-phosphate (lysophosphatidic acid or LPA). Third, the enzyme 1-acyl-sn-glycerol-3-phosphate acyltransferase converts LPA into phosphatidic acid (PA or 1,2-diacyl-sn-glycerol 3-phosphate) by esterifying an acyl-group to the sn-2 position of the glycerol backbone. PA is then transferred to the inner mitochondrial membrane to continue cardiolipin synthesis. Fourth, magnesium-dependent phosphatidate cytidylyltransferase catalyzes the conversion of PA into CDP-diacylglycerol. Fifth, CDP-diacylglycerol--glycerol-3-phosphate 3-phosphatidyltransferase synthesizes phosphatidylglycerophosphate (PGP). Sixth, phosphatidylglycerophosphatase and protein-tyrosine phosphatase dephosphorylates PGP to form phosphatidylglycerol (PG). Last, cardiolipin synthase catalyzes the synthesis of cardiolipin by transferring a phosphatidyl group from a second CDP-diacylglycerol to PG. It requires a divalent metal cation cofactor. Newly synthesized cardiolipins undergo remodeling, a process carried out by the enzyme tafazzin. A mutated tafazzin gene disrupts this post-synthetic remodeling and causes Barth syndrome (BTHS), an X-linked human disease (PMID: 16973164). BTHS patients seem to lack acyl specificity and consequently, many potential cardiolipin species can exist (PMID: 16226238).

## Proteins
Phosphatidate cytidylyltransferase 2 (CDS2, O95674); Cardiolipin synthase (CRLS1, Q9UJA2); CDP-diacylglycerol--glycerol-3-phosphate 3-phosphatidyltransferase, mitochondrial (PGS1, Q32NB8); Glycerol-3-phosphate acyltransferase 1, mitochondrial (GPAM, Q9HCL2); Glycerol-3-phosphate dehydrogenase [NAD(+)], cytoplasmic (GPD1, P21695); Phosphatidylglycerophosphatase and protein-tyrosine phosphatase 1 (PTPMT1, Q8WUK0); 1-acyl-sn-glycerol-3-phosphate acyltransferase epsilon (AGPAT5, Q9NUQ2)

## Metabolites
CDP-DG(i-13:0/i-18:0); CDP-DG(i-16:0/i-19:0); CL(i-13:0/i-18:0/i-16:0/i-19:0); Coenzyme A; Cytidine monophosphate; Cytidine triphosphate; Dihydroxyacetone phosphate; Glycerol 3-phosphate; Hydrogen Ion; Isooctadecanoyl-CoA; Isotridecanoyl-CoA; LPA(i-13:0/0:0); NAD; NADH; PA(i-13:0/i-18:0); PG(i-13:0/i-18:0); PGP(i-13:0/i-18:0); Phosphate; Pyrophosphate; Water

## Steps
1. NADH + Dihydroxyacetone phosphate + Hydrogen Ion => NAD + Glycerol 3-phosphate; enzyme: Glycerol-3-phosphate dehydrogenase [NAD(+)], cytoplasmic (GPD1)
2. Isotridecanoyl-CoA + Glycerol 3-phosphate => Coenzyme A + LPA(i-13:0/0:0); enzyme: Glycerol-3-phosphate acyltransferase 1, mitochondrial (GPAM)
3. LPA(i-13:0/0:0) + Isooctadecanoyl-CoA => Coenzyme A + PA(i-13:0/i-18:0); enzyme: 1-acyl-sn-glycerol-3-phosphate acyltransferase epsilon (AGPAT5)
4. Cytidine triphosphate + PA(i-13:0/i-18:0) => CDP-DG(i-13:0/i-18:0) + Pyrophosphate; enzyme: Phosphatidate cytidylyltransferase 2 (CDS2); EC 2.7.7.41
5. CDP-DG(i-13:0/i-18:0) + Glycerol 3-phosphate => Cytidine monophosphate + PGP(i-13:0/i-18:0); enzyme: CDP-diacylglycerol--glycerol-3-phosphate 3-phosphatidyltransferase, mitochondrial (PGS1); EC 2.7.8.5
6. PGP(i-13:0/i-18:0) + Water => PG(i-13:0/i-18:0) + Phosphate; enzyme: Phosphatidylglycerophosphatase and protein-tyrosine phosphatase 1 (PTPMT1)
7. PG(i-13:0/i-18:0) + CDP-DG(i-16:0/i-19:0) => Cytidine monophosphate + CL(i-13:0/i-18:0/i-16:0/i-19:0); enzyme: Cardiolipin synthase (CRLS1)

## Linked pathways
Glycolysis via Dihydroxyacetone phosphate

## References
PMID 16678169, PMID 21173190, PMID 22409430, PMID 18238778, PMID 16460752, PMID 24549054, PMID 7772607, PMID 14702039, PMID 17974005